Reactions with no subsystem in an organism or community that the file does not name (part 14 of 106)
Subsystem of modelKMX_Amylase (edkerk/pcSecYeastSpecies), a genome-scale metabolic model of an organism or community that the file does not name. It holds 17128 reactions and 738 genes.

2510. Tetradecanoyl-[acyl-carrier protein]:malonyl-[acyl-carrier-protein] C-acyltransferase (decarboxylating)
   carboxyacetyl-ACP + tetradecanoyl-[acp] -> carbon dioxide + ACP1 + 3-oxohexadecanoyl-[acp]  (cytoplasm)
   Genes: KLMA_70219

2511. H2O[c]+tetradecanoyl-[acp][c]<=>ACP1[c]+myristate[c]
   H2O + tetradecanoyl-[acp] -> H+ + ACP1 + myristate  (cytoplasm)
   Genes: KLMA_40526

2512. dodecanoyl-[acyl-carrier-protein]:malonyl-[acyl-carrier-protein] C-acyltransferase (decarboxylating)
   carboxyacetyl-ACP + dodecanoyl-[acp] -> carbon dioxide + ACP1 + 3-oxotetradecanoyl-[acp]  (cytoplasm)
   Genes: KLMA_70184

2513. dodecanoyl-[acyl-carrier-protein]:malonyl-[acyl-carrier-protein] C-acyltransferase (decarboxylating)
   carboxyacetyl-ACP + dodecanoyl-[acp] -> carbon dioxide + ACP1 + 3-oxotetradecanoyl-[acp]  (cytoplasm)
   Genes: KLMA_40526

2514. dodecanoyl-[acyl-carrier-protein]:malonyl-[acyl-carrier-protein] C-acyltransferase (decarboxylating)
   carboxyacetyl-ACP + dodecanoyl-[acp] -> carbon dioxide + ACP1 + 3-oxotetradecanoyl-[acp]  (cytoplasm)
   Genes: KLMA_70219

2515. butyryl-[acyl-carrier protein]:malonyl-[acyl-carrier-protein] C-acyltransferase (decarboxylating)
   carboxyacetyl-ACP + butyryl-[acp] -> carbon dioxide + ACP1 + 3-oxohexanoyl-[acp]  (cytoplasm)
   Genes: KLMA_70184

2516. butyryl-[acyl-carrier protein]:malonyl-[acyl-carrier-protein] C-acyltransferase (decarboxylating)
   carboxyacetyl-ACP + butyryl-[acp] -> carbon dioxide + ACP1 + 3-oxohexanoyl-[acp]  (cytoplasm)
   Genes: KLMA_40526

2517. butyryl-[acyl-carrier protein]:malonyl-[acyl-carrier-protein] C-acyltransferase (decarboxylating)
   carboxyacetyl-ACP + butyryl-[acp] -> carbon dioxide + ACP1 + 3-oxohexanoyl-[acp]  (cytoplasm)
   Genes: KLMA_70219

2518. hexanoyl-[acyl-carrier protein]:malonyl-[acyl-carrier-protein] C-acyltransferase (decarboxylating)
   carboxyacetyl-ACP + hexanoyl-[acp] -> carbon dioxide + ACP1 + 3-oxooctanoyl-[acp]  (cytoplasm)
   Genes: KLMA_70184

2519. hexanoyl-[acyl-carrier protein]:malonyl-[acyl-carrier-protein] C-acyltransferase (decarboxylating)
   carboxyacetyl-ACP + hexanoyl-[acp] -> carbon dioxide + ACP1 + 3-oxooctanoyl-[acp]  (cytoplasm)
   Genes: KLMA_40526

2520. hexanoyl-[acyl-carrier protein]:malonyl-[acyl-carrier-protein] C-acyltransferase (decarboxylating)
   carboxyacetyl-ACP + hexanoyl-[acp] -> carbon dioxide + ACP1 + 3-oxooctanoyl-[acp]  (cytoplasm)
   Genes: KLMA_70219

2521. Octanoyl-[acyl-carrier protein]:malonyl-[acyl-carrier-protein] C-acyltransferase (decarboxylating)
   carboxyacetyl-ACP + octanoyl-ACP -> carbon dioxide + ACP1 + 3-oxodecanoyl-[acp]  (cytoplasm)
   Genes: KLMA_70184

2522. Octanoyl-[acyl-carrier protein]:malonyl-[acyl-carrier-protein] C-acyltransferase (decarboxylating)
   carboxyacetyl-ACP + octanoyl-ACP -> carbon dioxide + ACP1 + 3-oxodecanoyl-[acp]  (cytoplasm)
   Genes: KLMA_40526

2523. Octanoyl-[acyl-carrier protein]:malonyl-[acyl-carrier-protein] C-acyltransferase (decarboxylating)
   carboxyacetyl-ACP + octanoyl-ACP -> carbon dioxide + ACP1 + 3-oxodecanoyl-[acp]  (cytoplasm)
   Genes: KLMA_70219

2524. Decanoyl-[acyl-carrier protein]:malonyl-[acyl-carrier-protein] C-acyltransferase (decarboxylating)
   carboxyacetyl-ACP + decanoyl-[acp] -> carbon dioxide + ACP1 + 3-oxododecanoyl-[acp]  (cytoplasm)
   Genes: KLMA_70184

2525. Decanoyl-[acyl-carrier protein]:malonyl-[acyl-carrier-protein] C-acyltransferase (decarboxylating)
   carboxyacetyl-ACP + decanoyl-[acp] -> carbon dioxide + ACP1 + 3-oxododecanoyl-[acp]  (cytoplasm)
   Genes: KLMA_40526

2526. Decanoyl-[acyl-carrier protein]:malonyl-[acyl-carrier-protein] C-acyltransferase (decarboxylating)
   carboxyacetyl-ACP + decanoyl-[acp] -> carbon dioxide + ACP1 + 3-oxododecanoyl-[acp]  (cytoplasm)
   Genes: KLMA_70219

2527. carboxyacetyl-ACP[c]+hexadecanoyl-[acp][c]=>3-oxostearoyl-[acp][c]+ACP1[c]+carbon dioxide[c]
   carboxyacetyl-ACP + hexadecanoyl-[acp] -> carbon dioxide + ACP1 + 3-oxostearoyl-[acp]  (cytoplasm)
   Genes: KLMA_70184

2528. 3-oxostearoyl-[acp][c]+H+[c]+NADPH[c]=>3-hydroxyoctadecanoyl-[acp][c]+NADP(+)[c]
   H+ + NADPH + 3-oxostearoyl-[acp] -> NADP(+) + 3-hydroxyoctadecanoyl-[acp]  (cytoplasm)
   Genes: KLMA_70219

2529. 3-hydroxyoctadecanoyl-[acp][c]=>(2E)-octadecenoyl-[acp][c]+H2O[c]
   3-hydroxyoctadecanoyl-[acp] -> H2O + (2E)-octadecenoyl-[acp]  (cytoplasm)

2530. (2E)-octadecenoyl-[acp][c]+H+[c]+NADH[c]=>NAD[c]+octadecanoyl-[acp][c]
   H+ + NADH + (2E)-octadecenoyl-[acp] -> NAD + octadecanoyl-[acp]  (cytoplasm)
   Genes: KLMA_40526

2531. Acyl-[acyl-carrier-protein],hydrogen-donor:oxygen oxidoreductase
   H+ + NADH + oxygen + octadecanoyl-[acp] -> 2 H2O + NAD + oleoyl-[acp]  (cytoplasm)

2532. Oleoyl-[acyl-carrier-protein] hydrolase
   H2O + oleoyl-[acp] -> H+ + ACP1 + oleate  (cytoplasm)
   Genes: KLMA_40526

2533. H2O[c]+octadecanoyl-[acp][c]=>ACP1[c]+stearate[c]
   H2O + octadecanoyl-[acp] -> H+ + ACP1 + stearate  (cytoplasm)
   Genes: KLMA_40526

2534. carboxyacetyl-ACP[c]+hexadecanoyl-[acp][c]=>3-oxostearoyl-[acp][c]+ACP1[c]+carbon dioxide[c]
   carboxyacetyl-ACP + hexadecanoyl-[acp] -> carbon dioxide + ACP1 + 3-oxostearoyl-[acp]  (cytoplasm)
   Genes: KLMA_70219

2535. (S)-3-Hydroxybutanoyl-CoA:NAD+ oxidoreductase
   H+ + NADH + acetoacetyl-CoA -> NAD + (S)-3-hydroxybutanoyl-CoA  (cytoplasm)
   Genes: KLMA_70426

2536. (S)-3-Hydroxybutanoyl-CoA:NAD+ oxidoreductase
   NAD + (S)-3-hydroxybutanoyl-CoA -> H+ + NADH + acetoacetyl-CoA  (cytoplasm)
   Genes: KLMA_70426

2537. (S)-3-Hydroxybutanoyl-CoA:NAD+ oxidoreductase
   H+ + NADH + acetoacetyl-CoA -> NAD + (S)-3-hydroxybutanoyl-CoA  (cytoplasm)
   Genes: KLMA_30357

2538. (S)-3-Hydroxybutanoyl-CoA:NAD+ oxidoreductase
   NAD + (S)-3-hydroxybutanoyl-CoA -> H+ + NADH + acetoacetyl-CoA  (cytoplasm)
   Genes: KLMA_30357

2539. (S)-3-Hydroxybutanoyl-CoA hydro-lyase
   (S)-3-hydroxybutanoyl-CoA -> H2O + crotonoyl-CoA  (cytoplasm)
   Genes: KLMA_70426

2540. (S)-3-Hydroxybutanoyl-CoA hydro-lyase
   H2O + crotonoyl-CoA -> (S)-3-hydroxybutanoyl-CoA  (cytoplasm)
   Genes: KLMA_70426

2541. crotonoyl-CoA[c]+H2O[c]<=>3-hydroxybutanoyl-CoA[c]
   H2O + crotonoyl-CoA -> 3-hydroxybutanoyl-CoA  (cytoplasm)
   Genes: KLMA_70426

2542. crotonoyl-CoA[c]+H2O[c]<=>3-hydroxybutanoyl-CoA[c]
   3-hydroxybutanoyl-CoA -> H2O + crotonoyl-CoA  (cytoplasm)
   Genes: KLMA_70426

2543. Palmitoyl-CoA:oxygen 2-oxidoreductase
   H+ + FAD + palmitoyl-CoA -> FADH2 + hexadec-2-enoyl-CoA  (cytoplasm)
   Genes: KLMA_20263

2544. Palmitate:CoA ligase (AMP-forming)
   ATP + coenzyme A + palmitate -> AMP + diphosphate + palmitoyl-CoA  (cytoplasm)
   Genes: KLMA_70312

2545. Palmitaldehyde:NAD+ oxidoreductase
   2 H+ + NADH + palmitate -> H2O + NAD + hexadecanal  (cytoplasm)
   Genes: KLMA_30107

2546. Palmitaldehyde:NAD+ oxidoreductase
   H2O + NAD + hexadecanal -> 2 H+ + NADH + palmitate  (cytoplasm)
   Genes: KLMA_30107

2547. Hexadecanoyl-[acyl-carrier protein]:malonyl-CoA C-acyltransferase(decarboxylating, oxoacyl- and enoyl-reducing)
   NAD + hexadecanoyl-[acp] -> H+ + NADH + trans-hexadec-2-enoyl-[acp]  (cytoplasm)
   Genes: KLMA_40526

2548. Hexadecanoyl-[acyl-carrier protein]:malonyl-CoA C-acyltransferase(decarboxylating, oxoacyl- and enoyl-reducing)
   H+ + NADH + trans-hexadec-2-enoyl-[acp] -> NAD + hexadecanoyl-[acp]  (cytoplasm)
   Genes: KLMA_70219

2549. Hexadecanoyl-[acyl-carrier protein]:malonyl-CoA C-acyltransferase(decarboxylating, oxoacyl- and enoyl-reducing)
   NAD + hexadecanoyl-[acp] -> H+ + NADH + trans-hexadec-2-enoyl-[acp]  (cytoplasm)
   Genes: KLMA_70219

2550. Hexadecanoyl-[acyl-carrier protein:malonyl-CoA C-acyltransferase(decarboxylating, oxoacyl- and enoyl-reducing and thioester-hydrolysing)
   H+ + NADPH + trans-hexadec-2-enoyl-[acp] -> NADP(+) + hexadecanoyl-[acp]  (cytoplasm)
   Genes: KLMA_60271

2551. H+[c]+hexadecanoyl-[acp][c]+NADH[c]+oxygen[c]=>2 H2O[c]+hexadecenoyl-[acp][c]+NAD[c]
   H+ + NADH + oxygen + hexadecanoyl-[acp] -> 2 H2O + NAD + hexadecenoyl-[acp]  (cytoplasm)

2552. H2O[c]+hexadecenoyl-[acp][c]=>ACP1[c]+palmitoleate[c]
   H2O + hexadecenoyl-[acp] -> H+ + ACP1 + palmitoleate  (cytoplasm)
   Genes: KLMA_40526

2553. decanoyl-[acp][c]+H2O[c]=>ACP1[c]+decanoate[c]
   H2O + decanoyl-[acp] -> H+ + ACP1 + decanoate  (cytoplasm)
   Genes: KLMA_40090

2554. 1-Phosphatidyl-1D-myo-inositol 3-phosphate 3-phosphohydrolase
   H2O + 1-phosphatidyl-1D-myo-inositol 3-phosphate -> phosphate + 1-phosphatidyl-1D-myo-inositol  (cytoplasm)
   Genes: KLMA_70102

2555. ATP:1-phosphatidyl-1D-myo-inositol-3-phosphate 5-phosphotransferase
   ATP + 1-phosphatidyl-1D-myo-inositol 3-phosphate -> H+ + ADP + 1-phosphatidyl-1D-myo-inositol 3,5-bisphosphate  (cytoplasm)
   Genes: KLMA_20473

2556. ATP:1-phosphatidyl-1D-myo-inositol-3-phosphate 5-phosphotransferase
   H+ + ADP + 1-phosphatidyl-1D-myo-inositol 3,5-bisphosphate -> ATP + 1-phosphatidyl-1D-myo-inositol 3-phosphate  (cytoplasm)
   Genes: KLMA_20473

2557. L-Histidinol-phosphate phosphohydrolase
   H2O + L-histidinol phosphate -> phosphate + L-histidinol  (cytoplasm)
   Genes: KLMA_10436

2558. L-Histidinol:NAD+ oxidoreductase
   NAD + L-histidinol -> 2 H+ + NADH + L-histidinal  (cytoplasm)
   Genes: KLMA_10065

2559. L-histidinal:NAD+ oxidoreductase
   H2O + NAD + L-histidinal -> H+ + NADH + L-histidine  (cytoplasm)
   Genes: KLMA_10065

2560. L-Histidinol:NAD+ oxidoreductase
   2 H+ + NADH + L-histidinal -> NAD + L-histidinol  (cytoplasm)
   Genes: KLMA_10065

2561. L-ornithine carboxy-lyase (putrescine-forming)
   2 H+ + L-ornithine -> carbon dioxide + putrescine  (cytoplasm)
   Genes: KLMA_40528

2562. L-cysteinylglycine dipeptidase
   H2O + L-cysteinylglycine -> L-glycine + L-cysteine  (cytoplasm)
   Genes: KLMA_50349

2563. L-cystathionine L-homocysteine-lyase (deaminating; pyruvate-forming)
   H2O + L-cystathionine -> pyruvate + ammonium + L-homocysteine  (cytoplasm)
   Genes: KLMA_30325

2564. D-fructose-1,6-bisphosphate D-glyceraldehyde-3-phosphate-lyase (glycerone-phosphate-forming)
   D-fructose 1,6-bisphosphate -> 4 H+ + D-glyceraldehyde 3-phosphate + dihydroxyacetone phosphate  (cytoplasm)
   Genes: KLMA_40388

2565. sn-Glycerol-3-phosphate:NAD+ 2-oxidoreductase
   H+ + NADH + dihydroxyacetone phosphate -> NAD + glycerol 3-phosphate  (cytoplasm)
   Genes: KLMA_10179

2566. sn-Glycerol-3-phosphate:(acceptor) 2-oxidoreductase
   dihydroxyacetone phosphate + FADH2 -> H+ + FAD + glycerol 3-phosphate  (cytoplasm)
   Genes: KLMA_30722

2567. Glycerone phosphate phosphohydrolase
   H2O + dihydroxyacetone phosphate -> phosphate + glycerone  (cytoplasm)
   Genes: KLMA_40003

2568. glycerol:NAD+ 2-oxidoreductase
   H+ + NADH + glycerone -> NAD + glycerol  (cytoplasm)
   Genes: KLMA_20619

2569. glycerol:NAD+ 2-oxidoreductase
   NAD + glycerol -> H+ + NADH + glycerone  (cytoplasm)
   Genes: KLMA_30016

2570. glycerol:NAD+ 2-oxidoreductase
   H+ + NADH + glycerone -> NAD + glycerol  (cytoplasm)
   Genes: KLMA_30016

2571. Glycerone phosphate phosphohydrolase
   H2O + dihydroxyacetone phosphate -> phosphate + glycerone  (cytoplasm)
   Genes: KLMA_80301

2572. Glycerone phosphate phosphohydrolase
   H2O + dihydroxyacetone phosphate -> phosphate + glycerone  (cytoplasm)
   Genes: KLMA_70377

2573. Glycerol:NADP+ oxidoreductase
   H+ + NADPH + D-glyceraldehyde -> NADP(+) + glycerol  (cytoplasm)
   Genes: KLMA_40102

2574. Glycerol:NADP+ oxidoreductase
   H+ + NADPH + D-glyceraldehyde -> NADP(+) + glycerol  (cytoplasm)
   Genes: KLMA_40220

2575. Glycerol:NADP+ oxidoreductase
   H+ + NADPH + D-glyceraldehyde -> NADP(+) + glycerol  (cytoplasm)
   Genes: KLMA_80306

2576. Glycerol:NADP+ oxidoreductase
   H+ + NADPH + D-glyceraldehyde -> NADP(+) + glycerol  (cytoplasm)
   Genes: KLMA_20158

2577. Glycerol:NADP+ oxidoreductase
   H+ + NADPH + D-glyceraldehyde -> NADP(+) + glycerol  (cytoplasm)
   Genes: KLMA_80339

2578. Glycerol:NADP+ oxidoreductase
   H+ + NADPH + D-glyceraldehyde -> NADP(+) + glycerol  (cytoplasm)
   Genes: KLMA_60425

2579. D-fructose 1-phosphate[c]+H2O[c]=>D-fructose[c]+phosphate[c]
   H2O + D-fructose 1-phosphate -> 2 H+ + phosphate + D-fructose  (cytoplasm)
   Genes: KLMA_30398

2580. ATP:D-fructose 6-phosphotransferase
   ATP + D-fructose -> H+ + ADP + beta-D-fructose 6-phosphate  (cytoplasm)
   Genes: KLMA_60412

2581. D-mannose-6-phosphate aldose-ketose-isomerase
   2 H+ + beta-D-fructose 6-phosphate -> D-mannose 6-phosphate  (cytoplasm)
   Genes: KLMA_50384

2582. D-Mannose 6-phosphate 1,6-phosphomutase
   D-mannose 6-phosphate -> D-mannose 1-phosphate  (cytoplasm)
   Genes: KLMA_70034

2583. GTP:alpha-D-mannose-1-phosphate guanylyltransferase
   D-mannose 1-phosphate + GTP -> 2 H+ + diphosphate + GDP-alpha-D-mannose  (cytoplasm)
   Genes: KLMA_70082

2584. D-Mannose 6-phosphate 1,6-phosphomutase
   D-mannose 1-phosphate -> D-mannose 6-phosphate  (cytoplasm)
   Genes: KLMA_70034

2585. D-mannose-6-phosphate aldose-ketose-isomerase
   D-mannose 6-phosphate -> 2 H+ + beta-D-fructose 6-phosphate  (cytoplasm)
   Genes: KLMA_50384

2586. ATP:D-fructose-6-phosphate 2-phosphotransferase
   ATP + beta-D-fructose 6-phosphate -> H+ + ADP + beta-D-fructose 2,6-bisphosphate  (cytoplasm)
   Genes: KLMA_50193

2587. D-Fructose-2,6-bisphosphate 2-phosphohydrolase
   H2O + beta-D-fructose 2,6-bisphosphate -> phosphate + beta-D-fructose 6-phosphate  (cytoplasm)
   Genes: KLMA_50258

2588. ATP:D-fructose-6-phosphate 2-phosphotransferase
   ATP + beta-D-fructose 6-phosphate -> H+ + ADP + beta-D-fructose 2,6-bisphosphate  (cytoplasm)
   Genes: KLMA_80153

2589. D-Fructose-2,6-bisphosphate 2-phosphohydrolase
   H2O + beta-D-fructose 2,6-bisphosphate -> phosphate + beta-D-fructose 6-phosphate  (cytoplasm)
   Genes: KLMA_50193

2590. ATP:D-fructose-6-phosphate 2-phosphotransferase
   ATP + beta-D-fructose 6-phosphate -> H+ + ADP + beta-D-fructose 2,6-bisphosphate  (cytoplasm)
   Genes: KLMA_70159

2591. beta-D-fructose-2,6-bisphosphate 2-phosphohydrolase
   H2O + beta-D-fructose 2,6-bisphosphate -> phosphate + D-fructose 6-phosphate  (cytoplasm)
   Genes: KLMA_50258

2592. beta-D-fructose-2,6-bisphosphate 2-phosphohydrolase
   H2O + beta-D-fructose 2,6-bisphosphate -> phosphate + D-fructose 6-phosphate  (cytoplasm)
   Genes: KLMA_50193

2593. Fructose 6-phosphate conversions (beta-D-Fructose6-phosphate=>Fructose6-phosphate)
   beta-D-fructose 6-phosphate -> D-fructose 6-phosphate  (cytoplasm)

2594. D-Glucitol:NAD+ 2-oxidoreductase
   H+ + NADH + D-fructose -> NAD + D-glucitol  (cytoplasm)
   Genes: KLMA_70044

2595. D-Glucitol:NAD+ 2-oxidoreductase
   NAD + D-glucitol -> H+ + NADH + D-fructose  (cytoplasm)
   Genes: KLMA_70044

2596. D-Mannitol:NAD+ 2-oxidoreductase
   H+ + NADH + D-fructose -> NAD + D-mannitol  (cytoplasm)
   Genes: KLMA_70044

2597. D-Mannitol:NAD+ 2-oxidoreductase
   NAD + D-mannitol -> H+ + NADH + D-fructose  (cytoplasm)
   Genes: KLMA_70044

2598. ATP:D-fructose 6-phosphotransferase
   ATP + D-fructose -> H+ + ADP + D-fructose 6-phosphate  (cytoplasm)
   Genes: KLMA_60412

2599. Triacylglycerol acylhydrolase
   H2O + triglyceride -> 1,2-diacyl-sn-glycerol + fatty acid  (cytoplasm)
   Genes: KLMA_60415

2600. Triacylglycerol acylhydrolase
   H2O + triglyceride -> 1,2-diacyl-sn-glycerol + fatty acid  (cytoplasm)
   Genes: KLMA_60426

2601. Triacylglycerol acylhydrolase
   H2O + triglyceride -> 1,2-diacyl-sn-glycerol + fatty acid  (cytoplasm)
   Genes: KLMA_10741

2602. Triacylglycerol acylhydrolase
   H2O + triglyceride -> 1,2-diacyl-sn-glycerol + fatty acid  (cytoplasm)
   Genes: KLMA_10124

2603. Triacylglycerol acylhydrolase
   H2O + triglyceride -> 1,2-diacyl-sn-glycerol + fatty acid  (cytoplasm)
   Genes: KLMA_10508

2604. Triacylglycerol acylhydrolase
   H2O + triglyceride -> 1,2-diacyl-sn-glycerol + fatty acid  (cytoplasm)
   Genes: KLMA_10402

2605. 1-Acyl-sn-glycero-3-phosphocholine acylhydrolase
   H2O + 1-acylglycerophosphocholine -> fatty acid + sn-glycero-3-phosphocholine  (cytoplasm)
   Genes: KLMA_50177

2606. 1-Acyl-sn-glycero-3-phosphocholine acylhydrolase
   H2O + 1-acylglycerophosphocholine -> fatty acid + sn-glycero-3-phosphocholine  (cytoplasm)
   Genes: KLMA_10260

2607. 1-Acyl-sn-glycero-3-phosphocholine acylhydrolase
   H2O + 1-acylglycerophosphocholine -> fatty acid + sn-glycero-3-phosphocholine  (cytoplasm)
   Genes: KLMA_30152

2608. Dodecanoyl-[acyl-carrier protein]:malonyl-CoA C-acyltransferase(decarboxylating, oxoacyl- and enoyl-reducing)
   NAD + dodecanoyl-[acp] -> H+ + NADH + trans-dodec-2-enoyl-[acp]  (cytoplasm)
   Genes: KLMA_40526

2609. Dodecanoyl-[acyl-carrier protein]:malonyl-CoA C-acyltransferase(decarboxylating, oxoacyl- and enoyl-reducing)
   H+ + NADH + trans-dodec-2-enoyl-[acp] -> NAD + dodecanoyl-[acp]  (cytoplasm)
   Genes: KLMA_70219

2610. Dodecanoyl-[acyl-carrier protein]:malonyl-CoA C-acyltransferase(decarboxylating, oxoacyl- and enoyl-reducing)
   NAD + dodecanoyl-[acp] -> H+ + NADH + trans-dodec-2-enoyl-[acp]  (cytoplasm)
   Genes: KLMA_70219

2611. Dodecanoyl-[acyl-carrier protein]: malonyl-CoA C-acyltransferase(decarboxylating, oxoacyl- and enoyl-reducing and thioester-hydrolysing)
   H+ + NADPH + trans-dodec-2-enoyl-[acp] -> NADP(+) + dodecanoyl-[acp]  (cytoplasm)
   Genes: KLMA_60271

2612. (3R)-3-Hydroxybutanoyl-[acyl-carrier-protein] hydro-lyase
   H2O + trans-dodec-2-enoyl-[acp] -> (R)-3-hydroxydodecanoyl-[acp]  (cytoplasm)
   Genes: KLMA_40526

2613. (3R)-3-Hydroxybutanoyl-[acyl-carrier-protein] hydro-lyase
   (R)-3-hydroxydodecanoyl-[acp] -> H2O + trans-dodec-2-enoyl-[acp]  (cytoplasm)
   Genes: KLMA_40526

2614. (3R)-3-Hydroxybutanoyl-[acyl-carrier-protein] hydro-lyase
   H2O + trans-dodec-2-enoyl-[acp] -> (R)-3-hydroxydodecanoyl-[acp]  (cytoplasm)
   Genes: KLMA_70219

2615. (3R)-3-Hydroxybutanoyl-[acyl-carrier-protein] hydro-lyase
   (R)-3-hydroxydodecanoyl-[acp] -> H2O + trans-dodec-2-enoyl-[acp]  (cytoplasm)
   Genes: KLMA_70219

2616. Thymidylate 5'-phosphohydrolase
   H2O + dTMP -> 2 H+ + phosphate + thymidine  (cytoplasm)
   Genes: KLMA_30643

2617. Thymidylate 5'-phosphohydrolase
   H2O + dTMP -> 2 H+ + phosphate + thymidine  (cytoplasm)
   Genes: KLMA_30679

2618. ATP:dTMP phosphotransferase
   ATP + dTMP -> 2 H+ + ADP + dTDP  (cytoplasm)
   Genes: KLMA_50226

2619. dTDP phosphohydrolase
   H+ + H2O + dTDP -> phosphate + dTMP  (cytoplasm)
   Genes: KLMA_50381

2620. ATP:dTDP phosphotransferase
   H+ + ATP + dTDP -> ADP + dTTP  (cytoplasm)
   Genes: KLMA_10663

2621. dTTP nucleotidohydrolase
   H2O + dTTP -> 2 H+ + phosphate + dTDP  (cytoplasm)
   Genes: KLMA_50381

2622. dTTP:cytidine 5'-phosphotransferase
   cytidine + dTTP -> 2 H+ + CMP + dTDP  (cytoplasm)
   Genes: KLMA_50229

2623. dTTP:cytidine 5'-phosphotransferase
   cytidine + dTTP -> 2 H+ + CMP + dTDP  (cytoplasm)
   Genes: KLMA_60464

2624. dTTP:uridine 5'-phosphotransferase
   uridine + dTTP -> 2 H+ + UMP + dTDP  (cytoplasm)
   Genes: KLMA_50229

2625. dTTP:uridine 5'-phosphotransferase
   uridine + dTTP -> 2 H+ + UMP + dTDP  (cytoplasm)
   Genes: KLMA_60464

2626. NAD[c]+xylitol[c]<=>D-xylose[c]+H+[c]+NADH[c]
   H+ + NADH + D-xylose -> NAD + xylitol  (cytoplasm)
   Genes: KLMA_10683

2627. Xylitol:NAD+ 2-oxidoreductase (D-xylulose-forming)
   NAD + xylitol -> H+ + NADH + D-xylulose  (cytoplasm)
   Genes: KLMA_70044

2628. ATP:D-xylulose 5-phosphotransferase
   ATP + D-xylulose -> H+ + ADP + D-xylulose 5-phosphate  (cytoplasm)
   Genes: KLMA_80066

2629. Xylitol:NAD+ 2-oxidoreductase (D-xylulose-forming)
   H+ + NADH + D-xylulose -> NAD + xylitol  (cytoplasm)
   Genes: KLMA_70044

2630. xylitol:NAD oxidoreductase
   NAD + xylitol -> H+ + NADH + L-xylulose  (cytoplasm)
   Genes: KLMA_70044

2631. L-arabinitol:NAD+ 4-oxidoreductase (L-xylulose-forming)
   H+ + NADH + L-xylulose -> NAD + L-arabinitol  (cytoplasm)
   Genes: KLMA_70044

2632. L-arabinitol:NAD+ 4-oxidoreductase (L-xylulose-forming)
   NAD + L-arabinitol -> H+ + NADH + L-xylulose  (cytoplasm)
   Genes: KLMA_70044

2633. xylitol:NAD oxidoreductase
   H+ + NADH + L-xylulose -> NAD + xylitol  (cytoplasm)
   Genes: KLMA_70044

2634. NAD[c]+xylitol[c]<=>D-xylose[c]+H+[c]+NADH[c]
   NAD + xylitol -> H+ + NADH + D-xylose  (cytoplasm)
   Genes: KLMA_10683

2635. L-2-Aminoadipate-6-semialdehyde:NAD(P)+ 6-oxidoreductase
   AMP + alpha-aminoadipoyl-S-acyl enzyme -> L-2-aminoadipate adenylate + holo-Lys2  (cytoplasm)
   Genes: KLMA_80299

2636. homocitrate[c]<=>homoisocitrate[c]
   homoisocitrate -> homocitrate  (cytoplasm)
   Genes: KLMA_30527

2637. ATP:thiamine-diphosphate phosphotransferase
   TDP + ATP -> 2 H+ + ADP + TTP  (cytoplasm)
   Genes: KLMA_40487

2638. ATP:thiamine-diphosphate phosphotransferase
   TDP + ATP -> 2 H+ + ADP + TTP  (cytoplasm)
   Genes: KLMA_20566

2639. 2-phospho-D-glycerate hydro-lyase (phosphoenolpyruvate-forming)
   phosphoenolpyruvate + H2O -> 2-phospho-D-glyceric acid  (cytoplasm)
   Genes: KLMA_10462

2640. 2-phospho-D-glycerate hydro-lyase (phosphoenolpyruvate-forming)
   2-phospho-D-glyceric acid -> phosphoenolpyruvate + H2O  (cytoplasm)
   Genes: KLMA_10462

2641. GTP:pyruvate 2-O-phosphotransferase
   2 H+ + phosphoenolpyruvate + GDP -> pyruvate + GTP  (cytoplasm)
   Genes: KLMA_60219

2642. Phosphoenolpyruvate:D-erythrose-4-phosphate C-(1-carboxyvinyl)transferase (phosphate hydrolysing, 2-carboxy-2-oxoethyl-forming)
   phosphoenolpyruvate + H2O + D-erythrose 4-phosphate -> phosphate + 7-phospho-2-dehydro-3-deoxy-D-arabino-heptonic acid  (cytoplasm)
   Genes: KLMA_20414

2643. Phosphoenolpyruvate:3-phosphoshikimate 5-O-(1-carboxyvinyl)-transferase
   phosphoenolpyruvate + 3-phosphoshikimic acid -> phosphate + 5-O-(1-carboxyvinyl)-3-phosphoshikimic acid  (cytoplasm)
   Genes: KLMA_40161

2644. 5-O-(1-Carboxyvinyl)-3-phosphoshikimate phosphate-lyase (chorismate-forming)
   5-O-(1-carboxyvinyl)-3-phosphoshikimic acid -> phosphate + chorismate  (cytoplasm)
   Genes: KLMA_80099

2645. chorismate pyruvate-lyase (amino-accepting; anthranilate-forming)
   ammonium + chorismate -> H+ + pyruvate + H2O + anthranilate  (cytoplasm)
   Genes: KLMA_80344 and KLMA_30029

2646. Chorismate pyruvatemutase
   chorismate -> prephenate  (cytoplasm)
   Genes: KLMA_80332

2647. 2-Phospho-D-glycerate 2,3-phosphomutase
   2-phospho-D-glyceric acid -> 3-phosphoglycerate  (cytoplasm)
   Genes: KLMA_40124

2648. ATP:3-phospho-D-glycerate 1-phosphotransferase
   ATP + 3-phosphoglycerate -> ADP + 1,3-bisphospho-D-glycerate  (cytoplasm)
   Genes: KLMA_10540

2649. ATP:3-phospho-D-glycerate 1-phosphotransferase
   ADP + 1,3-bisphospho-D-glycerate -> ATP + 3-phosphoglycerate  (cytoplasm)
   Genes: KLMA_10540

2650. 2-Phospho-D-glycerate 2,3-phosphomutase
   3-phosphoglycerate -> 2-phospho-D-glyceric acid  (cytoplasm)
   Genes: KLMA_40124

2651. 2-Phospho-D-glycerate 2,3-phosphomutase
   2-phospho-D-glyceric acid -> 3-phosphoglycerate  (cytoplasm)
   Genes: KLMA_20098

2652. 2-Phospho-D-glycerate 2,3-phosphomutase
   3-phosphoglycerate -> 2-phospho-D-glyceric acid  (cytoplasm)
   Genes: KLMA_20098

2653. 2-Phospho-D-glycerate 2,3-phosphomutase
   2-phospho-D-glyceric acid -> 3-phosphoglycerate  (cytoplasm)
   Genes: KLMA_10182

2654. 2-Phospho-D-glycerate 2,3-phosphomutase
   3-phosphoglycerate -> 2-phospho-D-glyceric acid  (cytoplasm)
   Genes: KLMA_10182

2655. 2-Phospho-D-glycerate 2,3-phosphomutase
   2-phospho-D-glyceric acid -> 3-phosphoglycerate  (cytoplasm)
   Genes: KLMA_10305

2656. 2-Phospho-D-glycerate 2,3-phosphomutase
   3-phosphoglycerate -> 2-phospho-D-glyceric acid  (cytoplasm)
   Genes: KLMA_10305

2657. 3-Phospho-D-glycerate:NAD+ 2-oxidoreductase
   NAD + 3-phosphoglycerate -> H+ + NADH + 3-phospho-hydroxypyruvate  (cytoplasm)
   Genes: KLMA_30477

2658. O-phospho-L-serine phosphohydrolase
   H2O + 3-phospho-serine -> phosphate + L-serine  (cytoplasm)
   Genes: KLMA_60078

2659. Succinate-semialdehyde:NAD+ oxidoreductase
   H2O + NAD + succinic semialdehyde -> 2 H+ + NADH + succinate  (cytoplasm)
   Genes: KLMA_30136

2660. Succinate-semialdehyde:NAD+ oxidoreductase
   H2O + NAD + succinic semialdehyde -> 2 H+ + NADH + succinate  (cytoplasm)
   Genes: KLMA_60125

2661. (1S,2R)-1-C-(indol-3-yl)glycerol 3-phosphate D-glyceraldehyde-3-phosphate-lyase
   1-C-(indol-3-yl)glycerol 3-phosphate -> D-glyceraldehyde 3-phosphate + indole  (cytoplasm)
   Genes: KLMA_20046

2662. N-(5-Phospho-beta-D-ribosyl)anthranilate ketol-isomerase
   1-(2-carboxyphenylamino)-1-deoxy-D-ribulose 5-phosphate -> N-(5-phospho-beta-D-ribosyl)anthranilate  (cytoplasm)
   Genes: KLMA_60130

2663. N-(5-Phospho-beta-D-ribosyl)anthranilate ketol-isomerase
   N-(5-phospho-beta-D-ribosyl)anthranilate -> 1-(2-carboxyphenylamino)-1-deoxy-D-ribulose 5-phosphate  (cytoplasm)
   Genes: KLMA_30029

2664. N-(5-Phospho-beta-D-ribosyl)anthranilate ketol-isomerase
   1-(2-carboxyphenylamino)-1-deoxy-D-ribulose 5-phosphate -> N-(5-phospho-beta-D-ribosyl)anthranilate  (cytoplasm)
   Genes: KLMA_30029

2665. Inosine 5'-monophosphate phosphohydrolase
   H2O + IMP -> phosphate + inosine  (cytoplasm)
   Genes: KLMA_30679

2666. IMP 1,2-hydrolase (decyclizing)
   H2O + IMP -> phosphoribosyl-formamido-carboxamide  (cytoplasm)
   Genes: KLMA_40081

2667. IMP:NAD+ oxidoreductase
   H2O + NAD + IMP -> H+ + NADH + xanthosine-5-phosphate  (cytoplasm)
   Genes: KLMA_50183

2668. IMP:NAD+ oxidoreductase
   H+ + NADH + xanthosine-5-phosphate -> H2O + NAD + IMP  (cytoplasm)
   Genes: KLMA_50183

2669. IMP:diphosphate phospho-D-ribosyltransferase
   diphosphate + IMP -> PRPP + hypoxanthine  (cytoplasm)
   Genes: KLMA_10294

2670. IMP:diphosphate phospho-D-ribosyltransferase
   diphosphate + IMP -> PRPP + hypoxanthine  (cytoplasm)
   Genes: KLMA_40502

2671. Xanthosine-5'-phosphate:ammonia ligase (AMP-forming)
   ATP + ammonium + xanthosine-5-phosphate -> 2 H+ + AMP + diphosphate + GMP  (cytoplasm)
   Genes: KLMA_10317

2672. Guanosine 5'-monophosphate phosphohydrolase
   H2O + GMP -> phosphate + guanosine  (cytoplasm)
   Genes: KLMA_30679

2673. GMP:diphosphate 5-phospho-alpha-D-ribosyltransferase
   diphosphate + GMP -> PRPP + guanine  (cytoplasm)
   Genes: KLMA_40587

2674. GMP:diphosphate 5-phospho-alpha-D-ribosyltransferase
   diphosphate + GMP -> PRPP + guanine  (cytoplasm)
   Genes: KLMA_10294

2675. GMP:diphosphate 5-phospho-alpha-D-ribosyltransferase
   diphosphate + GMP -> PRPP + guanine  (cytoplasm)
   Genes: KLMA_40502

2676. XMP:pyrophosphate phosphoribosyltransferase
   diphosphate + xanthosine-5-phosphate -> PRPP + 9H-xanthine  (cytoplasm)
   Genes: KLMA_10294

2677. XMP:pyrophosphate phosphoribosyltransferase
   diphosphate + xanthosine-5-phosphate -> PRPP + 9H-xanthine  (cytoplasm)
   Genes: KLMA_40502

2678. Xanthosine 5'-phosphate phosphohydrolase
   H2O + xanthosine-5-phosphate -> phosphate + xanthosine  (cytoplasm)
   Genes: KLMA_30643

2679. Xanthosine:orthophosphate ribosyltransferase
   phosphate + xanthosine -> alpha-D-ribose 1-phosphate + 9H-xanthine  (cytoplasm)
   Genes: KLMA_70249

2680. Xanthosine 5'-phosphate phosphohydrolase
   H2O + xanthosine-5-phosphate -> phosphate + xanthosine  (cytoplasm)
   Genes: KLMA_30679

2681. Fructose 1-6-biphosphate conversions (beta-D-Fructose1,6-phosphate=>Fructose1,6-phosphate)
   4 H+ + beta-D-fructose 1,6-bisphosphate -> D-fructose 1,6-bisphosphate  (cytoplasm)

2682. G00011[c]+4 H2O[c]<=>4 D-mannose[c]+G00012[c]
   4 H2O + G00011 -> 4 D-mannose + G00012  (cytoplasm)
   Genes: KLMA_40509

2683. ATP:D-mannose 6-phosphotransferase
   H+ + ATP + D-mannose -> ADP + D-mannose 6-phosphate  (cytoplasm)
   Genes: KLMA_60412

2684. G00011[c]+4 H2O[c]<=>4 D-mannose[c]+G00012[c]
   4 D-mannose + G00012 -> 4 H2O + G00011  (cytoplasm)
   Genes: KLMA_40509

2685. alpha 1,2-mannosyloligosaccharide alpha-D-mannohydrolase
   H2O + G00011 -> D-mannose + G10694  (cytoplasm)
   Genes: KLMA_40509

2686. alpha 1,2-mannosyloligosaccharide alpha-D-mannohydrolase
   D-mannose + G10694 -> H2O + G00011  (cytoplasm)
   Genes: KLMA_40509

2687. G10614[c]+G10694[c]<=>G01813[c]+G10620[c]
   G10614 + G10694 -> G10620 + G01813  (cytoplasm)
   Genes: KLMA_30031

2688. G10614[c]+G10694[c]<=>G01813[c]+G10620[c]
   G10620 + G01813 -> G10614 + G10694  (cytoplasm)
   Genes: KLMA_30031

2689. G10614[c]+G10694[c]<=>G01813[c]+G10620[c]
   G10614 + G10694 -> G10620 + G01813  (cytoplasm)
   Genes: KLMA_40267

2690. G10614[c]+G10694[c]<=>G01813[c]+G10620[c]
   G10620 + G01813 -> G10614 + G10694  (cytoplasm)
   Genes: KLMA_40267

2691. G10614[c]+G10842[c]<=>G10620[c]+G10843[c]
   G10614 + G10842 -> G10620 + G10843  (cytoplasm)
   Genes: KLMA_80063

2692. G10614[c]+G10842[c]<=>G10620[c]+G10843[c]
   G10620 + G10843 -> G10614 + G10842  (cytoplasm)
   Genes: KLMA_80063

2693. G10614[c]+G10842[c]<=>G10620[c]+G10843[c]
   G10614 + G10842 -> G10620 + G10843  (cytoplasm)
   Genes: KLMA_80064

2694. G10614[c]+G10842[c]<=>G10620[c]+G10843[c]
   G10620 + G10843 -> G10614 + G10842  (cytoplasm)
   Genes: KLMA_80064

2695. G10614[c]+G10842[c]<=>G10620[c]+G10843[c]
   G10614 + G10842 -> G10620 + G10843  (cytoplasm)
   Genes: KLMA_50368

2696. G10614[c]+G10842[c]<=>G10620[c]+G10843[c]
   G10620 + G10843 -> G10614 + G10842  (cytoplasm)
   Genes: KLMA_50368

2697. G10614[c]+G10843[c]<=>G10620[c]+G11055[c]
   G10614 + G10843 -> G10620 + G11055  (cytoplasm)
   Genes: KLMA_80063

2698. G10614[c]+G10843[c]<=>G10620[c]+G11055[c]
   G10620 + G11055 -> G10614 + G10843  (cytoplasm)
   Genes: KLMA_80063

2699. G10614[c]+G10843[c]<=>G10620[c]+G11055[c]
   G10614 + G10843 -> G10620 + G11055  (cytoplasm)
   Genes: KLMA_80064

2700. G10614[c]+G10843[c]<=>G10620[c]+G11055[c]
   G10620 + G11055 -> G10614 + G10843  (cytoplasm)
   Genes: KLMA_80064

2701. G10614[c]+G10843[c]<=>G10620[c]+G11055[c]
   G10614 + G10843 -> G10620 + G11055  (cytoplasm)
   Genes: KLMA_50368

2702. G10614[c]+G10843[c]<=>G10620[c]+G11055[c]
   G10620 + G11055 -> G10614 + G10843  (cytoplasm)
   Genes: KLMA_50368

2703. G10614[c]+mannan[c]<=>G10620[c]+G10737[c]
   mannan + G10614 -> G10620 + G10737  (cytoplasm)
   Genes: KLMA_80225

2704. G10614[c]+mannan[c]<=>G10620[c]+G10737[c]
   G10620 + G10737 -> mannan + G10614  (cytoplasm)
   Genes: KLMA_70427

2705. G10614[c]+mannan[c]<=>G10620[c]+G10737[c]
   mannan + G10614 -> G10620 + G10737  (cytoplasm)
   Genes: KLMA_30349

2706. G10614[c]+mannan[c]<=>G10620[c]+G10737[c]
   G10620 + G10737 -> mannan + G10614  (cytoplasm)
   Genes: KLMA_80225

2707. G10614[c]+G10737[c]<=>G10620[c]+G10842[c]
   G10614 + G10737 -> G10620 + G10842  (cytoplasm)
   Genes: KLMA_70427

2708. G10614[c]+mannan[c]<=>G10620[c]+G10737[c]
   G10620 + G10737 -> mannan + G10614  (cytoplasm)
   Genes: KLMA_30349

2709. G10614[c]+G10737[c]<=>G10620[c]+G10842[c]
   G10614 + G10737 -> G10620 + G10842  (cytoplasm)
   Genes: KLMA_80225

2710. G10614[c]+G10737[c]<=>G10620[c]+G10842[c]
   G10620 + G10842 -> G10614 + G10737  (cytoplasm)
   Genes: KLMA_70427

2711. G10614[c]+G10737[c]<=>G10620[c]+G10842[c]
   G10614 + G10737 -> G10620 + G10842  (cytoplasm)
   Genes: KLMA_30349

2712. G10614[c]+G10737[c]<=>G10620[c]+G10842[c]
   G10620 + G10842 -> G10614 + G10737  (cytoplasm)
   Genes: KLMA_80225

2713. G10614[c]+G10737[c]<=>G10620[c]+G10842[c]
   G10620 + G10842 -> G10614 + G10737  (cytoplasm)
   Genes: KLMA_30349

2714. N-Acetyl-D-glucosamine 1-phosphate 1,6-phosphomutase
   N-acetyl-alpha-D-glucosamine 1-phosphate -> 2 H+ + N-acetyl-D-glucosamine 6-phosphate  (cytoplasm)
   Genes: KLMA_80026

2715. Orotidine-5'-phosphate:diphosphate phospho-alpha-D-ribosyl-transferase
   diphosphate + orotidine 5-(dihydrogen phosphate) -> PRPP + orotate  (cytoplasm)
   Genes: KLMA_10587

2716. GTP:uridine 5'-phosphotransferase
   GTP + uridine -> 2 H+ + GDP + UMP  (cytoplasm)
   Genes: KLMA_50229

2717. GTP:uridine 5'-phosphotransferase
   GTP + uridine -> 2 H+ + GDP + UMP  (cytoplasm)
   Genes: KLMA_60464

2718. ITP:uridine 5'-phosphotransferase
   ITP + uridine -> H+ + IDP + UMP  (cytoplasm)
   Genes: KLMA_50229

2719. IDP phosphohydrolase
   H2O + IDP -> H+ + phosphate + IMP  (cytoplasm)
   Genes: KLMA_30281

2720. IDP phosphohydrolase
   H2O + IDP -> H+ + phosphate + IMP  (cytoplasm)
   Genes: KLMA_50381

2721. ITP:uridine 5'-phosphotransferase
   ITP + uridine -> H+ + IDP + UMP  (cytoplasm)
   Genes: KLMA_60464

2722. Uridine ribohydrolase
   H2O + uridine -> D-ribose + uracil  (cytoplasm)
   Genes: KLMA_10297

2723. 2-deoxy-D-ribose 5-phosphate[c]+ADP[c]=>2-deoxy-D-ribose[c]+ATP[c]
   H+ + ADP + 2-deoxy-D-ribose 5-phosphate -> ATP + 2-deoxy-D-ribose  (cytoplasm)
   Genes: KLMA_10157

2724. L-Arabitol:NADP+ 1-oxidoreductase
   H+ + NADPH + L-arabinose -> NADP(+) + L-arabinitol  (cytoplasm)
   Genes: KLMA_30577

2725. L-Arabitol:NADP+ 1-oxidoreductase
   H+ + NADPH + L-arabinose -> NADP(+) + L-arabinitol  (cytoplasm)
   Genes: KLMA_40310

2726. Lactose galactohydrolase
   H2O + lactose -> alpha-D-glucose + D-galactose  (cytoplasm)
   Genes: KLMA_30009

2727. ATP:D-galactose 1-phosphotransferase
   ATP + D-galactose -> H+ + ADP + alpha-D-galactose 1-phosphate  (cytoplasm)
   Genes: KLMA_20333

2728. Raffinose fructohydrolase
   H2O + raffinose -> D-fructose + melibiose  (extracellular)
   Genes: KLMA_10518

2729. ATP:D-tagatose-6-phosphate 1-phosphotransferase
   ATP + D-tagatose 6-phosphate -> H+ + ADP + D-tagatose 1,6-bisphosphate  (cytoplasm)
   Genes: KLMA_60461 and KLMA_10341

2730. inulin uptake (kestose hydrolysis)
   2 H2O + inulin -> alpha-D-glucose + 2 beta-D-fructose  (extracellular)
   Genes: KLMA_10518

2731. myo-Inositol:oxygen oxidoreductase
   oxygen + myo-inositol -> H2O + D-glucuronate  (cytoplasm)
   Genes: KLMA_20050

2732. cellobiose glucohydrolase
   H2O + cellobiose -> 2 beta-D-glucose  (cytoplasm)
   Genes: KLMA_30011

2733. cellobiose glucohydrolase
   H2O + cellobiose -> 2 D-glucose  (cytoplasm)
   Genes: KLMA_30011

2734. sucrose alpha-glucohydrolase
   H2O + sucrose -> alpha-D-glucose + beta-D-fructose  (extracellular)
   Genes: KLMA_10518

2735. ATP:D-fructose 6-phosphotransferase
   ATP + beta-D-fructose -> H+ + ADP + beta-D-fructose 6-phosphate  (cytoplasm)
   Genes: KLMA_60412

2736. ATP:D-glucosamine 6-phosphotransferase
   H+ + ATP + D-glucosamine -> ADP + alpha-D-glucosamine 6-phosphate  (cytoplasm)
   Genes: KLMA_60412

2737. hydrogen-peroxide:hydrogen-peroxide oxidoreductase
   2 hydrogen peroxide -> 2 H2O + oxygen  (cytoplasm)
   Genes: KLMA_60401

2738. hydrogen-peroxide:hydrogen-peroxide oxidoreductase
   2 hydrogen peroxide -> 2 H2O + oxygen  (cytoplasm)
   Genes: KLMA_50419

2739. isocitrate glyoxylate-lyase (succinate-forming)
   isocitrate -> glyoxylate + succinate  (cytoplasm)
   Genes: KLMA_70179

2740. 2-Hydroxybutane-1,2,3-tricarboxylate hydro-lyase
   3 H+ + 2-methylcitrate -> H2O + (Z)-but-2-ene-1,2,3-tricarboxylate  (mitochondrion)
   Genes: KLMA_70443

2741. D-myo-Inositol-1,3-bisphosphate 3-phosphohydrolase
   H2O + D-myo-inositol 1,3-bisphosphate -> phosphate + 1D-myo-inositol 1-phosphate  (cytoplasm)
   Genes: KLMA_30028

2742. D-myo-Inositol-1,3-bisphosphate 3-phosphohydrolase
   H2O + D-myo-inositol 1,3-bisphosphate -> phosphate + 1D-myo-inositol 1-phosphate  (cytoplasm)
   Genes: KLMA_70102

2743. ATP:1D-myo-inositol 1,3,4,5,6-pentakisphosphate 2-phosphotransferase
   H+ + ADP + myo-inositol hexakisphosphate -> ATP + myo-inositol 1,3,4,5,6-pentakisphosphate  (cytoplasm)
   Genes: KLMA_70370

2744. methanol:hydrogen-peroxide oxidoreductase
   hydrogen peroxide + methanol -> 2 H2O + formaldehyde  (cytoplasm)
   Genes: KLMA_60401

2745. methanol:hydrogen-peroxide oxidoreductase
   hydrogen peroxide + methanol -> 2 H2O + formaldehyde  (cytoplasm)
   Genes: KLMA_50419

2746. Butanoyl-CoA:oxygen 2-oxidoreductase
   H+ + butanoyl-CoA + FAD -> crotonoyl-CoA + FADH2  (cytoplasm)
   Genes: KLMA_60029

2747. Butanoyl-CoA:oxygen 2-oxidoreductase
   H+ + butanoyl-CoA + FAD -> crotonoyl-CoA + FADH2  (cytoplasm)
   Genes: KLMA_20263

2748. (2E)-octadecenoyl-[acp][m]+H+[m]+NADH[m]=>NAD[m]+octadecanoyl-[acp][m]
   H+ + NADH + (2E)-octadecenoyl-[acp] -> NAD + octadecanoyl-[acp]  (mitochondrion)
   Genes: KLMA_40526

2749. H2O[m]+octadecanoyl-[acp][m]=>ACP1[m]+stearate[m]
   H2O + octadecanoyl-[acp] -> H+ + ACP1 + stearate  (mitochondrion)
   Genes: KLMA_40526

2750. Stearoyl-CoA hydrolase
   H+ + coenzyme A + stearate -> H2O + stearoyl-CoA  (mitochondrion)
   Genes: KLMA_60086

2751. steroyl-CoA,hydrogen-donor:oxygen oxidoreductase
   2 H+ + 2 ferrocytochrome b5 + oxygen + stearoyl-CoA -> 2 H2O + 2 ferricytochrome b5 + oleoyl-CoA  (mitochondrion)
   Genes: KLMA_10244

2752. Oleoyl-CoA hydrolase
   H2O + oleoyl-CoA -> H+ + coenzyme A + oleate  (mitochondrion)
   Genes: KLMA_60086

2753. Oleoyl-CoA hydrolase
   H+ + coenzyme A + oleate -> H2O + oleoyl-CoA  (mitochondrion)
   Genes: KLMA_60086

2754. H+[m]+NADH[m]+oleoyl-CoA[m]+oxygen[m]<=>2 H2O[m]+linoleoyl-CoA[m]+NAD[m]
   H+ + NADH + oxygen + oleoyl-CoA <-> 2 H2O + NAD + linoleoyl-CoA  (mitochondrion)

2755. Linoleoyl-CoA hydrolase
   H2O + linoleoyl-CoA -> H+ + coenzyme A + linoleate  (mitochondrion)
   Genes: KLMA_60086

2756. dihydroceramide[m]+2 ferrocytochrome b5[m]+2 H+[m]+oxygen[m]<=>2 ferricytochrome b5[m]+2 H2O[m]+N-acylsphingosine[m]
   2 H2O + 2 ferricytochrome b5 + N-acylsphingosine -> 2 H+ + 2 ferrocytochrome b5 + oxygen + dihydroceramide  (mitochondrion)
   Genes: KLMA_40111

2757. dihydroceramide[m]+2 ferrocytochrome b5[m]+2 H+[m]+oxygen[m]<=>2 ferricytochrome b5[m]+2 H2O[m]+N-acylsphingosine[m]
   2 H+ + 2 ferrocytochrome b5 + oxygen + dihydroceramide -> 2 H2O + 2 ferricytochrome b5 + N-acylsphingosine  (mitochondrion)
   Genes: KLMA_40111

2758. steroyl-CoA,hydrogen-donor:oxygen oxidoreductase
   2 H+ + 2 ferrocytochrome b5 + oxygen + stearoyl-CoA -> 2 H2O + 2 ferricytochrome b5 + oleoyl-CoA  (mitochondrion)
   Genes: KLMA_30418

2759. Stearoyl-CoA hydrolase
   H2O + stearoyl-CoA -> H+ + coenzyme A + stearate  (mitochondrion)
   Genes: KLMA_60086

2760. H2O[m]+hexadecenoyl-[acp][m]=>ACP1[m]+palmitoleate[m]
   H2O + hexadecenoyl-[acp] -> H+ + ACP1 + palmitoleate  (mitochondrion)
   Genes: KLMA_40526

2761. fecosterol[r]=>episterol[r]
   fecosterol[endoplasmic reticulum] -> episterol[endoplasmic reticulum]
   Genes: KLMA_60457